One subsystem of iCN718 strain model 470.2931, a genome-scale metabolic model of Acinetobacter baumannii strain 470.2931: 9 reactions and 10 genes.

1. Isocitrate lyase, EC 4.1.3.1
   Isocitrate <=> Glyoxylate + Succinate  (cytosol)
   Genes: ABAYE2783

2. Malate synthase, EC 2.3.3.9
   Acetyl-CoA + Glyoxylate + H2O => CoA + H+ + L-Malate  (cytosol)
   Genes: ABAYE2053

3. Formate dehydrogenase, EC 1.2.1.2
   Formate + NAD+ => CO2 + NADH  (cytosol)
   Genes: ABAYE0850

4. Glycolaldehyde dehydrogenase, EC 1.2.1.21
   Glycolaldehyde + H2O + NAD+ => Glycolate C2H3O3 + 2 H+ + NADH  (cytosol)

5. Phosphoglycolate phosphatase, EC 3.1.3.18
   2-Phosphoglycolate + H2O => Glycolate C2H3O3 + Phosphate  (cytosol)
   Genes: ABAYE0081 or ABAYE2988 or ABAYE3373 or ABAYE3498 or ABAYE3835

6. Tartronate semialdehyde reductase, EC 1.1.1, 1.1.1.60
   2-Hydroxy-3-oxopropanoate + H+ + NADH <=> (R)-Glycerate + NAD+  (cytosol)
   Genes: ABAYE1786

7. Tartronate semialdehyde reductase (NADP)
   2-Hydroxy-3-oxopropanoate + H+ + NADPH <=> (R)-Glycerate + NADP+  (cytosol)
   Genes: ABAYE1786

8. Tartrate dehydrogenase, EC 1.1.1.93
   NAD+ + L-tartrate <=> H+ + NADH + Oxaloglycolate C4H2O6  (cytosol)
   Genes: ABAYE2964

9. Tartrate dehydrogenase, EC 1.1.1.93
   NAD+ + Meso Tartaric acid C4H4O6 <=> H+ + NADH + Oxaloglycolate C4H2O6  (cytosol)
   Genes: ABAYE2964

Genes: ABAYE2053, ABAYE2783, ABAYE0850, ABAYE0081, ABAYE2988, ABAYE3373, ABAYE3498, ABAYE3835, ABAYE1786, ABAYE2964

Subsystem: Glyoxylate and dicarboxylate metabolism